Others in Klebsiella sp M5al
Subsystem of AGORA2 Klebsiella sp M5al, a genome-scale metabolic model of Klebsiella sp M5al, version 2.01. It holds 6 reactions and 14 genes.
Reactions are grouped by the subsystem they have in other AGORA2 strains.

- 2,3-Dihydroxybenzoate + ATP + proton → (2,3-Dihydroxybenzoyl)adenylate + Diphosphate in the cytoplasm. 2,3-dihydroxybenzoate adenylate synthase (EC 2.7.7.58), encoded by Klebsiella_sp_M5al__.RAST.CDS.1518.
- NG,NG-Dimethyl-L-arginine + Water ⇌ L-citrulline + Dimethylamine in the cytoplasm. NG,NG-Dimethyl-L-arginine dimethylamidohydrolase (EC 3.5.3.18), encoded by Klebsiella_sp_M5al__.RAST.CDS.3855.
- Malonate + proton → Acetate + Carbon dioxide in the cytoplasm. Malonate decarboxylase (EC 4.1.1.89), encoded by (Klebsiella_sp_M5al__.RAST.CDS.3206 or Klebsiella_sp_M5al__.RAST.CDS.5008) and (Klebsiella_sp_M5al__.RAST.CDS.3204 or Klebsiella_sp_M5al__.RAST.CDS.5007) and (Klebsiella_sp_M5al__.RAST.CDS.5010 or Klebsiella_sp_M5al__.RAST.CDS.3208) and unknown genes and (Klebsiella_sp_M5al__.RAST.CDS.3207 or Klebsiella_sp_M5al__.RAST.CDS.5009) and unknown gene.
- Nicotinamide adenine dinucleotide phosphate + Protein dithiol ⇌ proton + Nicotinamide adenine dinucleotide phosphate - reduced + Protein disulfide in the cytoplasm. NADPH protein-disulfide oxidoreductase, encoded by Klebsiella_sp_M5al__.RAST.CDS.433.
- Ubiquinone-8 + Tricarballylate → cis-Aconitate + Ubiquinol-8 in the cytoplasm. Tricarballylate oxidase, encoded by Klebsiella_sp_M5al__.RAST.CDS.1609 and Klebsiella_sp_M5al__.RAST.CDS.1610.
- Water + Peptide-L-methionine + Oxidized thioredoxin ⇌ Peptide-L-methionine (R)-S-oxide + Reduced thioredoxin in the cytoplasm. Peptide-methionine thioredoxin-disulfide S-oxidoreductase, encoded by Klebsiella_sp_M5al__.RAST.CDS.2257.

Genes: Klebsiella_sp_M5al__.RAST.CDS.1518, Klebsiella_sp_M5al__.RAST.CDS.3855, Klebsiella_sp_M5al__.RAST.CDS.3206, Klebsiella_sp_M5al__.RAST.CDS.5008, Klebsiella_sp_M5al__.RAST.CDS.3204, Klebsiella_sp_M5al__.RAST.CDS.5007, Klebsiella_sp_M5al__.RAST.CDS.5010, Klebsiella_sp_M5al__.RAST.CDS.3208, Klebsiella_sp_M5al__.RAST.CDS.3207, Klebsiella_sp_M5al__.RAST.CDS.5009, Klebsiella_sp_M5al__.RAST.CDS.433, Klebsiella_sp_M5al__.RAST.CDS.1609, Klebsiella_sp_M5al__.RAST.CDS.1610, Klebsiella_sp_M5al__.RAST.CDS.2257